A KEGG organism pathway
Organism: Stenotrophomonas sp. P2112 (Prokaryotes > Bacteria > other Gammaproteobacteria > Stenotrophomonas)
Projected from a reference pathway through KEGG orthologs, so not all of it need apply to this organism.
Only part of this genome's gene assignments is listed here.

[Reaction sequence 1 (genes listed for only part of it)]
Step 1: D-Fructose 6-phosphate => D-Glucosamine 6-phosphate. Reaction R00768.
Step 2: D-Glucosamine 6-phosphate <=> alpha-D-Glucosamine 1-phosphate. alpha-D-Glucosamine 1-phosphate <=> D-Glucosamine 6-phosphate (R02060, EC 5.4.2.10). Catalysed by phosphoglucosamine mutase: glmM (ACEPA4_14080).
Step 3: alpha-D-Glucosamine 1-phosphate => N-Acetyl-alpha-D-glucosamine 1-phosphate. Acetyl-CoA + alpha-D-Glucosamine 1-phosphate <=> CoA + N-Acetyl-alpha-D-glucosamine 1-phosphate (R05332, EC 2.3.1.157). Catalysed by bifunctional UDP-N-acetylglucosamine pyrophosphorylase / glucosamine-1-phosphate N-acetyltransferase: glmU (ACEPA4_17430).
Step 4: N-Acetyl-alpha-D-glucosamine 1-phosphate => UDP-N-acetyl-alpha-D-glucosamine. UTP + N-Acetyl-alpha-D-glucosamine 1-phosphate <=> Diphosphate + UDP-N-acetyl-alpha-D-glucosamine (R00416, EC 2.7.7.23). Catalysed by bifunctional UDP-N-acetylglucosamine pyrophosphorylase / glucosamine-1-phosphate N-acetyltransferase: glmU.
Step 5: UDP-N-acetyl-alpha-D-glucosamine => UDP-N-acetyl-3-(1-carboxyvinyl)-D-glucosamine. Phosphoenolpyruvate + UDP-N-acetyl-alpha-D-glucosamine <=> UDP-N-acetyl-3-(1-carboxyvinyl)-D-glucosamine + Orthophosphate (R00660, EC 2.5.1.7). Catalysed by UDP-N-acetylglucosamine 1-carboxyvinyltransferase: murA (ACEPA4_05010).
Step 6: UDP-N-acetyl-3-(1-carboxyvinyl)-D-glucosamine => UDP-N-acetylmuramate. UDP-N-acetylmuramate + NAD+ <=> UDP-N-acetyl-3-(1-carboxyvinyl)-D-glucosamine + NADH + H+ (R03191, EC 1.3.1.98). Catalysed by UDP-N-acetylmuramate dehydrogenase: murB (ACEPA4_08850). Alternatively: UDP-N-acetylmuramate + NADP+ <=> UDP-N-acetyl-3-(1-carboxyvinyl)-D-glucosamine + NADPH + H+ (R03192, EC 1.3.1.98). Catalysed by UDP-N-acetylmuramate dehydrogenase: murB.

[Reaction sequence 2 (genes listed for only part of it)]
Step 1: alpha-D-Glucose => alpha-D-Glucose 6-phosphate. Reaction R01786 or R02189.
Step 2: alpha-D-Glucose 6-phosphate <=> D-Glucose 1-phosphate. D-Glucose 1-phosphate <=> alpha-D-Glucose 6-phosphate (R00959, EC 5.4.2.2). Catalysed by phosphomannomutase / phosphoglucomutase: ACEPA4_01610.
Step 3: D-Glucose 1-phosphate <=> UDP-glucose. UTP + D-Glucose 1-phosphate <=> Diphosphate + UDP-glucose (R00289, EC 2.7.7.9). Catalysed by UTP--glucose-1-phosphate uridylyltransferase: galU (ACEPA4_08495).

[Further reactions]
- N-Acetylmuramic acid alpha-1-phosphate => UDP-N-acetylmuramate. N-Acetylmuramic acid alpha-1-phosphate + UTP <=> UDP-N-acetylmuramate + Diphosphate (R11025, EC 2.7.7.99). Catalysed by N-acetyl-alpha-D-muramate 1-phosphate uridylyltransferase: murU (ACEPA4_05070).
- UDP-glucose => UDP-glucuronate. UDP-glucose + H2O + 2 NAD+ <=> UDP-glucuronate + 2 NADH + 2 H+ (R00286, EC 1.1.1.22). Catalysed by UDPglucose 6-dehydrogenase: ACEPA4_12940.
- D-Mannose 6-phosphate <=> D-Mannose 1-phosphate (R01818, EC 5.4.2.8). Catalysed by phosphomannomutase / phosphoglucomutase: ACEPA4_01610.
- UDP-N-acetyl-alpha-D-glucosamine <=> UDP-N-acetyl-D-mannosamine (R00420, EC 5.1.3.14). Catalysed by UDP-N-acetylglucosamine 2-epimerase (non-hydrolysing): wecB (ACEPA4_03040).
- Chitin => N-Acetyl-D-glucosamine. Chitin + H2O <=> N-Acetyl-D-glucosamine + Chitin (R01206, EC 3.2.1.14). Catalysed by chitinase: ACEPA4_02925.
- Chitin => Chitobiose. Chitin + H2O <=> Chitobiose + Chitin (R02334, EC 3.2.1.14). Catalysed by chitinase: ACEPA4_02925.
- Chitobiose => N-Acetyl-D-glucosamine. Chitobiose + H2O <=> 2 N-Acetyl-D-glucosamine (R00022, EC 3.2.1.52). Catalysed by beta-N-acetylhexosaminidase: nagZ (ACEPA4_14700).
- alpha-D-Glucose 6-phosphate <=> beta-D-Fructose 6-phosphate (R02740, EC 5.3.1.9). Catalysed by glucose-6-phosphate isomerase: pgi (ACEPA4_07870).
- alpha-D-Glucose 6-phosphate <=> D-Fructose 6-phosphate (R13199, EC 5.3.1.9). Catalysed by glucose-6-phosphate isomerase: pgi.
- D-Glucose 1-phosphate => dTDP-glucose. dTTP + D-Glucose 1-phosphate <=> Diphosphate + dTDP-glucose (R02328, EC 2.7.7.24). Catalysed by glucose-1-phosphate thymidylyltransferase: rfbA (ACEPA4_02755).

The pathway described above: Amino sugar and nucleotide sugar metabolism - Stenotrophomonas sp. P2112
KEGG pathway stez00520
Class: Metabolism > Glycan biosynthesis and metabolism

[Modules complete in this genome]
- UDP-Glc biosynthesis, Glc => UDP-Glc (M00549)
- UDP-GlcNAc biosynthesis, prokaryotes, Fru-6P => UDP-GlcNAc (M00909)
- UDP-MurNAc biosynthesis, Fru-6P => UDP-MurNAc (M00995)
- UDP-GlcA/GalA biosynthesis, UDP-Glc => UDP-GlcA => UDP-GalA (M00999)
- UDP-MurNAc biosynthesis, anhMurNAc => UDP-MurNAc (M00996)
- GDP-Man biosynthesis, Fru-6P => GDP-Man (M01000)
